beta-Alanine metabolism in Prosthecobacter debontii
Subsystem of 48467.0 (lanl/friendlyNets), a genome-scale metabolic model of Prosthecobacter debontii. It holds 3 reactions and 3 genes.
The model file names no subsystems; reactions are grouped by the subsystem or pathway that their identifiers have in BiGG, VMH, KEGG or MetaCyc, so a group may be only a fragment of its pathway.

1. L-aspartate 1-carboxy-lyase (beta-alanine-forming) (rxn00346_c0), EC 4.1.1.11, 4.1.1.15
   L-Aspartate + H+ => beta-Alanine + CO2  (cytosol)
   Genes: SKA89045.1

2. 3-aminopropanal:NAD+ oxidoreductase (rxn00653_c0), EC 1.2.1.-, 1.2.1.19, 1.2.1.3
   NADH + 2 H+ + beta-Alanine <=> 3-Aminopropanal + H2O + NAD  (cytosol)
   Genes: SKB00370.1

3. (R)-Pantoate:beta-alanine ligase (AMP-forming) (rxn01791_c0), EC 6.3.2.1
   ATP + beta-Alanine + Pantoate => PPi + AMP + 2 H+ + PAN  (cytosol)
   Genes: SKA96964.1